AGORA2 Escherichia coli PA5: Inositol phosphate metabolism
Organism: Escherichia coli PA5
3 reactions and 1 gene.

reaction | equation | compartment | EC | gene rule | PMID
Myo-Inositol 1-Phosphatase | Water + 1D-myo-inositol 1-phosphate(2-) => myo-inositol + hydrogenphosphate | cytosol | 3.1.3.25 | ECPA5_RS09310 | -
Myo-Inositol 3-Phosphatase | Water + 1D-myo-inositol 3-phosphate(2-) => myo-inositol + hydrogenphosphate | cytosol | 3.1.3.25 | ECPA5_RS09310 | -
Myo-Inositol 4-Phosphatase | Water + 1D-myo-inositol 4-phosphate(2-) => myo-inositol + hydrogenphosphate | cytosol | 3.1.3.25 | ECPA5_RS09310 | -